Organism: Bos taurus
Category: Metabolic
Propagated by homology from PW021727

## Summary
A triglyceride (TG, triacylglycerol, TAG, or triacylglyceride) is an ester derived from glycerol and three fatty acids. Triglycerides are the main constituents of body fat in humans and other animals, as well as vegetable fat. They are also present in the blood to enable the bidirectional transference of adipose fat and blood glucose from the liver, and are a major component of human skin oils (Wikipedia). De novo biosynthesis of triglycerides is also known as the phosphatidic acid pathway, and it is mainly associated with the liver and adipose tissue. All membrane-localized enzymes are coloured dark green in the image. First, dihydroxyacetone phosphate (or glycerone phosphate) from glycolysis is used by the cytosolic enzyme glycerol-3-phosphate dehydrogenase [NAD(+)] to synthesize sn-glycerol 3-phosphate. Second, the mitochondrial outer membrane enzyme glycerol-3-phosphate acyltransferase esterifies an acyl-group to the sn-1 position of sn-glycerol 3-phosphate to form 1-acyl-sn-glycerol 3-phosphate (lysophosphatidic acid or LPA). The next three steps are localized to the endoplasmic reticulum membrane. The enzyme 1-acyl-sn-glycerol-3-phosphate acyltransferase converts LPA into phosphatidic acid (1,2-diacyl-sn-glycerol 3-phosphate) by esterifying an acyl-group to the sn-2 position of the glycerol backbone. Next, magnesium-dependent phosphatidate phosphatase catalyzes the conversion of phosphatidic acid into diacylglycerol. Last, the enzyme diacylglycerol O-acyltransferase synthesizes triacylglycerol from diacylglycerol and a fatty acyl-CoA.

## Proteins
Glycerol-3-phosphate dehydrogenase [NAD(+)], cytoplasmic (GPD1, Q5EA88); Dihydroxyacetone phosphate acyltransferase (GNPAT, A4IF87); Lipin 1 (LPIN1, E1BPE8); Diacylglycerol O-acyltransferase 1 (DGAT1, Q8MK44); 1-acyl-sn-glycerol-3-phosphate acyltransferase alpha (AGPAT1, Q95JH2)

## Metabolites
Coenzyme A; DG(14:1(9Z)/18:1(9Z)/0:0); Dihydroxyacetone phosphate; Glycerol 3-phosphate; Hydrogen Ion; LPA(14:1(9Z)/0:0); Myristoleoyl-CoA; NAD; NADH; Oleoyl-CoA; Osbondoyl-CoA; PA(14:1(9Z)/18:1(9Z)); Phosphate; TG(14:1(9Z)/18:1(9Z)/22:5(4Z,7Z,10Z,13Z,16Z)); Water

## Steps
1. NADH + Dihydroxyacetone phosphate + Hydrogen Ion => NAD + Glycerol 3-phosphate; enzyme: Glycerol-3-phosphate dehydrogenase [NAD(+)], cytoplasmic (GPD1)
2. Myristoleoyl-CoA + Glycerol 3-phosphate => Coenzyme A + LPA(14:1(9Z)/0:0); enzyme: Dihydroxyacetone phosphate acyltransferase (GNPAT)
3. Transport: LPA(14:1(9Z)/0:0) [Mitochondrial Outer Membrane] => LPA(14:1(9Z)/0:0) [Endoplasmic Reticulum Membrane]
4. Oleoyl-CoA + LPA(14:1(9Z)/0:0) => Coenzyme A + PA(14:1(9Z)/18:1(9Z)); enzyme: 1-acyl-sn-glycerol-3-phosphate acyltransferase alpha (AGPAT1)
5. Water + PA(14:1(9Z)/18:1(9Z)) => DG(14:1(9Z)/18:1(9Z)/0:0) + Phosphate; enzyme: Lipin 1 (LPIN1)
6. Osbondoyl-CoA + DG(14:1(9Z)/18:1(9Z)/0:0) => Coenzyme A + TG(14:1(9Z)/18:1(9Z)/22:5(4Z,7Z,10Z,13Z,16Z)); enzyme: Diacylglycerol O-acyltransferase 1 (DGAT1)

## Linked pathways
Glycolysis via Dihydroxyacetone phosphate

## References
PMID 8944226

Pathway: De Novo Triacylglycerol Biosynthesis TG(14:1(9Z)/18:1(9Z)/22:5(4Z,7Z,10Z,13Z,16Z)) (SMP0073257, PW074273)